Model Exported from COBRA Toolbox (bnsb-lab-iith/NAViFluX): C5-Branched dibasic acid metabolism
Organism: an organism or community that the file does not name
4 reactions and 7 genes.

1. ATP + Itaconate + CoA <=> ADP + Orthophosphate + Itaconyl-CoA (R02404__mito)
   ATP + CoA + Itaconate ⇌ ADP + Orthophosphate + Itaconyl-CoA  (unknownCompartment3)
   Genes: CNAG_03375 or CNAG_00747

2. 2-Oxobutanoate + CO2 + NADH + H+ <=> D-erythro-3-Methylmalate + NAD+ (R00994__cytop)
   NADH + CO2 + H+ + 2-Oxobutanoate ⇌ NAD+ + D-erythro-3-Methylmalate  (cytosol)
   Genes: CNAG_04468 or CNAG_04535 or CNAG_00450 or CNAG_04468

3. (3S)-Citramalyl-CoA <=> Acetyl-CoA + Pyruvate (R00237__mito)
   (3S)-Citramalyl-CoA ⇌ Pyruvate + Acetyl-CoA  (unknownCompartment3)
   Genes: CNAG_04713

4. 2 Pyruvate => CO2 + (S)-2-Acetolactate (R00226__mito)
   2 Pyruvate → CO2 + (S)-2-Acetolactate  (unknownCompartment3)
   Genes: CNAG_00268